Cardiolipin Biosynthesis CL(a-13:0/a-13:0/18:2(9Z,11Z)/i-15:0)[rac] (SMP0538819)

Organism: Bos taurus
Category: Metabolite Pathway / Metabolic
Propagated by homology from SMP0356167

Reactions among these elements:
1. Dihydroxyacetone phosphate + NADH => Glycerol 3-phosphate + NAD; catalysed by Glycerol-3-phosphate dehydrogenase [NAD(+)], cytoplasmic (GPD1)
2. Anteisotridecanoyl-CoA + Glycerol 3-phosphate => Coenzyme A + LysoPA(a-13:0/0:0); catalysed by Glycerol-3-phosphate acyltransferase
3. LysoPA(a-13:0/0:0) + Anteisotridecanoyl-CoA => PA(a-13:0/a-13:0) + Coenzyme A; catalysed by 1-Acyl-sn-glycerol-3-phosphate acyltransferase epsilon
4. Cytidine triphosphate + PA(a-13:0/a-13:0) => Pyrophosphate + CDP-DG(a-13:0/a-13:0); catalysed by Phosphatidate cytidylyltransferase 2
5. CDP-DG(a-13:0/a-13:0) + Glycerol 3-phosphate => PGP(a-13:0/a-13:0) + Cytidine monophosphate; catalysed by CDP-diacylglycerol--glycerol-3-phosphate 3-phosphatidyltransferase, mitochondrial

Proteins:
Glycerol-3-phosphate dehydrogenase [NAD(+)], cytoplasmic (GPD1, Q5EA88); Glycerol-3-phosphate dehydrogenase [NAD(+)], cytoplasmic (GPD1, Q2HJE6); Phosphatidate cytidylyltransferase 2 (CDS2, A0JNC1); CDP-diacylglycerol--glycerol-3-phosphate 3-phosphatidyltransferase, mitochondrial (PGS1, Q2KJ28); Glycerol-3-phosphate acyltransferase; 1-Acyl-sn-glycerol-3-phosphate acyltransferase epsilon; Phosphatidylglycerophosphatase and protein-tyrosine phosphatase 1; Cardiolipin synthase

Genes in the diagram:
GPAM, AGPAT4, PTPMT1, CRLS1

Metabolites:
Anteisotridecanoyl-CoA; CDP-DG(18:2(9Z,11Z)/i-15:0); CDP-DG(a-13:0/a-13:0); Coenzyme A; Cytidine monophosphate; Cytidine triphosphate; Dihydroxyacetone phosphate; Glycerol 3-phosphate; Hydrogen Ion; LysoPA(a-13:0/0:0); NAD; NADH; PA(a-13:0/a-13:0); PG(16:0/16:0); PGP(a-13:0/a-13:0); Phosphate; Pyrophosphate; Water

Description:
Cardiolipin (CL) is an important component of the inner mitochondrial membrane where it constitutes about 20% of the total lipid composition. It is essential for the optimal function of numerous enzymes that are involved in mitochondrial energy metabolism (Wikipedia). Cardiolipin biosynthesis occurs mainly in the mitochondria, but there also exists an alternative synthesis route for CDP-diacylglycerol that takes place in the endoplasmic reticulum. This second route may supplement this pathway. All membrane-localized enzymes are coloured dark green in the image. First, dihydroxyacetone phosphate (or glycerone phosphate) from glycolysis is used by the cytosolic enzyme glycerol-3-phosphate dehydrogenase [NAD(+)] to synthesize sn-glycerol 3-phosphate. Second, the mitochondrial outer membrane enzyme glycerol-3-phosphate acyltransferase esterifies an acyl-group to the sn-1 position of sn-glycerol 3-phosphate to form 1-acyl-sn-glycerol 3-phosphate (lysophosphatidic acid or LPA). Third, the enzyme 1-acyl-sn-glycerol-3-phosphate acyltransferase converts LPA into phosphatidic acid (PA or 1,2-diacyl-sn-glycerol 3-phosphate) by esterifying an acyl-group to the sn-2 position of the glycerol backbone. PA is then transferred to the inner mitochondrial membrane to continue cardiolipin synthesis. Fourth, magnesium-dependent phosphatidate cytidylyltransferase catalyzes the conversion of PA into CDP-diacylglycerol. Fifth, CDP-diacylglycerol--glycerol-3-phosphate 3-phosphatidyltransferase synthesizes phosphatidylglycerophosphate (PGP). Sixth, phosphatidylglycerophosphatase and protein-tyrosine phosphatase dephosphorylates PGP to form phosphatidylglycerol (PG). Last, cardiolipin synthase catalyzes the synthesis of cardiolipin by transferring a phosphatidyl group from a second CDP-diacylglycerol to PG. It requires a divalent metal cation cofactor.

References:
PMID 16305752, PMID 16276094, PMID 19393038